Pentose phosphate pathway in Bifidobacterium sp. N4G05
Subsystem of 2013020.0 (lanl/friendlyNets), a genome-scale metabolic model of Bifidobacterium sp. N4G05. It holds 11 reactions and 13 genes.
The model file names no subsystems; reactions are grouped by the subsystem or pathway that their identifiers have in BiGG, VMH, KEGG or MetaCyc, so a group may be only a fragment of its pathway.

1. ATP:D-ribose 5-phosphotransferase, EC 2.7.1.15
   ATP + D-Ribose -> ADP + H+ + ribose-5-phosphate  (cytosol)
   Genes: WP_099594812.1 or WP_099595075.1

2. D-ribose-5-phosphate aldose-ketose-isomerase, EC 5.3.1.6
   ribose-5-phosphate <-> D-Ribulose5-phosphate  (cytosol)
   Genes: WP_099570946.1

3. D-Ribulose-5-phosphate 3-epimerase, EC 5.1.3.1
   D-Ribulose5-phosphate <-> D-Xylulose5-phosphate  (cytosol)
   Genes: WP_033501068.1

4. D-Xylulose 5-phosphate D-glyceraldehyde-3-phosphate-lyase (adding phosphate; acetyl-phosphate-forming), EC 4.1.2.22, 4.1.2.9
   Phosphate + D-Xylulose5-phosphate -> H2O + Glyceraldehyde3-phosphate + Acetylphosphate  (cytosol)
   Genes: WP_099570668.1

5. sedoheptulose-7-phosphate:D-glyceraldehyde-3-phosphate glyceronetransferase, EC 2.2.1.2
   Sedoheptulose7-phosphate + Glyceraldehyde3-phosphate <-> D-fructose-6-phosphate + D-Erythrose4-phosphate  (cytosol)
   Genes: WP_003834796.1

6. Sedoheptulose-7-phosphate:D-glyceraldehyde-3-phosphate glycolaldehyde transferase, EC 2.2.1.1
   Glyceraldehyde3-phosphate + Sedoheptulose7-phosphate <-> ribose-5-phosphate + D-Xylulose5-phosphate  (cytosol)
   Genes: WP_099595611.1

7. ATP:D-ribose-5-phosphate diphosphotransferase, EC 2.7.6.1
   ATP + ribose-5-phosphate <-> AMP + H+ + PRPP  (cytosol)
   Genes: WP_099571975.1 or WP_099595641.1

8. 6-Phospho-D-glucono-1,5-lactone lactonohydrolase, EC 3.1.1.31
   6-phospho-D-glucono-1-5-lactone + H2O -> H+ + 6-Phospho-D-gluconate  (cytosol)
   Genes: WP_099595534.1

9. 6-Phospho-D-gluconate:NADP+ 2-oxidoreductase (decarboxylating), EC 1.1.1.351, 1.1.1.44
   NADP + 6-Phospho-D-gluconate -> NADPH + CO2 + D-Ribulose5-phosphate  (cytosol)
   Genes: WP_099570721.1 or WP_099594909.1

10. Deoxyribokinase, EC 2.7.1.15
   deoxyribose-5-phosphate + ADP + H+ <-> Thyminose + ATP  (cytosol)
   Genes: WP_099594812.1 or WP_099595075.1

11. ATP:D-Gluconate 6-phosphotransferase, EC 2.7.1.12
   GLCN + ATP -> ADP + H+ + 6-Phospho-D-gluconate  (cytosol)
   Genes: WP_099594907.1